A KEGG organism pathway
Organism: Limnohabitans sp. INBF002 (Prokaryotes > Bacteria > Betaproteobacteria > Limnohabitans)
Derived from the reference map by orthology, which does not show that the pathway is active here.
Only part of this genome's gene assignments is listed here.

Reactions:
  Acetyl-CoA <=> Acetoacetyl-CoA. 2 Acetyl-CoA <=> CoA + Acetoacetyl-CoA (R00238, EC 2.3.1.9). Catalysed by acetyl-CoA C-acetyltransferase: LINBF2_23090.
  Acetoacetate <=> (R)-3-Hydroxybutanoate. (R)-3-Hydroxybutanoate + NAD+ <=> Acetoacetate + NADH + H+ (R01361, EC 1.1.1.30). Catalysed by 3-hydroxybutyrate dehydrogenase: LINBF2_10730.
  Succinate semialdehyde => Succinate. Succinate semialdehyde + NAD+ + H2O <=> Succinate + NADH + H+ (R00713, EC 1.2.1.16). Catalysed by succinate-semialdehyde dehydrogenase / glutarate-semialdehyde dehydrogenase: gabG (LINBF2_08720).
  Succinate semialdehyde => Succinate. Succinate semialdehyde + NADP+ + H2O <=> Succinate + NADPH + H+ (R00714, EC 1.2.1.16, 1.2.1.79). Catalysed by succinate-semialdehyde dehydrogenase / glutarate-semialdehyde dehydrogenase: gabG.
  Succinate <=> Fumarate. Quinone + Succinate <=> Hydroquinone + Fumarate (R02164, EC 1.3.5.1). Catalysed by succinate dehydrogenase flavoprotein subunit: sdhA (LINBF2_18430); succinate dehydrogenase iron-sulfur subunit: sdhB-1 (LINBF2_18440); succinate dehydrogenase cytochrome b subunit: sdhC (LINBF2_18410); succinate dehydrogenase membrane anchor subunit: sdhD (LINBF2_18420).
  Pyruvate => (S)-2-Acetolactate. (S)-2-Acetolactate + CO2 <=> 2 Pyruvate (R00226, EC 2.2.1.6). Catalysed by acetolactate synthase I/II/III large subunit: ilvI (LINBF2_13970); acetolactate synthase I/III small subunit: ilvH (LINBF2_13960).
  Butanoyl-CoA => Crotonoyl-CoA. Butanoyl-CoA + FAD <=> FADH2 + Crotonoyl-CoA (R01175, EC 1.3.8.1). Catalysed by butyryl-CoA dehydrogenase: acads (LINBF2_23080).
  Crotonoyl-CoA <=> (S)-3-Hydroxybutanoyl-CoA. (S)-3-Hydroxybutanoyl-CoA <=> Crotonoyl-CoA + H2O (R03026, EC 4.2.1.17). Catalysed by enoyl-CoA hydratase: paaF_1 (LINBF2_05060).
  (R)-3-Hydroxybutanoyl-CoA <=> Acetoacetyl-CoA. (R)-3-Hydroxybutanoyl-CoA + NADP+ <=> Acetoacetyl-CoA + NADPH + H+ (R01977, EC 1.1.1.36). Catalysed by acetoacetyl-CoA reductase: phbB-1 (LINBF2_09780).

This pathway is Butanoate metabolism - Limnohabitans sp. INBF002.
KEGG pathway limi00650
Class: Metabolism > Carbohydrate metabolism
